One subsystem of lane821s003038_bin.1.o (franciscozorrilla/soil_auxo), a genome-scale metabolic model of an organism or community that the file does not name: 14 reactions and 15 genes.
The model file names no subsystems; reactions are grouped by the subsystem or pathway that their identifiers have in BiGG, VMH, KEGG or MetaCyc, so a group may be only a fragment of its pathway.

1. 4-hydroxy-L-threonine aldolase
   4-Hydroxy-L-threonine <=> Glycolaldehyde + Glycine  (cytosol)

2. Glycine hydroxymethyltransferase, reversible, EC 2.1.2.1
   L-Serine + 5,6,7,8-Tetrahydrofolate <=> Glycine + H2O + 5,10-Methylenetetrahydrofolate  (cytosol)
   Genes: k141_201_flag_0_multi_1844_3512_len_431985_317

3. Glycine C-acetyltransferase, EC 2.3.1.29, 2.3.1.37
   Acetyl-CoA + Glycine <=> L-2-Amino-3-oxobutanoate + CoA  (cytosol)
   Genes: k141_236_flag_0_multi_1863_0730_len_142823_126

4. (S)-alpha-hydroxyglutarate dehydrogenase, EC 1.1.1.272, 1.1.1.399
   (S)-2-Hydroxyglutarate + NAD+ <=> 2-Oxoglutarate + H+ + NADH  (cytosol)

5. D-serine dehydrogenase
   NADP+ + D-Serine <=> 2-Aminomalonate semialdehyde + H+ + NADPH  (cytosol)
   Genes: k141_255_flag_0_multi_2094_4918_len_26991_7

6. L-serine dehydrogenase, EC 1.1.1.276
   NADP+ + L-Serine <=> 2-Aminomalonate semialdehyde + H+ + NADPH  (cytosol)
   Genes: k141_164_flag_0_multi_1391_6167_len_222833_34 or k141_255_flag_0_multi_2094_4918_len_26991_7

7. Glycerate kinase, EC 2.7.1.165, 2.7.1.31
   ATP + (R)-Glycerate => D-Glycerate 2-phosphate + ADP + H+  (cytosol)
   Genes: k141_284_flag_0_multi_1343_7267_len_264416_208

8. Phosphoglycerate dehydrogenase, EC 1.1.1.95
   3-Phospho-D-glycerate + NAD+ => 3-Phosphohydroxypyruvate + H+ + NADH  (cytosol)
   Genes: k141_312_flag_0_multi_1770_2615_len_149689_35 or k141_330_flag_0_multi_1390_7355_len_126266_23

9. Phosphoserine transaminase, EC 2.6.1.52
   3-Phosphohydroxypyruvate + L-Glutamate => 2-Oxoglutarate + O-Phospho-L-serine  (cytosol)
   Genes: k141_115_flag_0_multi_1665_5843_len_100275_90

10. Phosphoserine phosphatase (L-serine), EC 3.1.3.3
   H2O + O-Phospho-L-serine => Phosphate + L-Serine  (cytosol)
   Genes: k141_165_flag_0_multi_1582_5802_len_45367_12

11. L-serine deaminase, EC 4.3.1.15, 4.3.1.17, 4.3.1.19
   L-Serine => Ammonium + Pyruvate  (cytosol)
   Genes: k141_160_flag_0_multi_1425_8903_len_247029_117 and k141_160_flag_0_multi_1425_8903_len_247029_118

12. Sarcosine oxidase, EC 1.5.3.1
   H2O + O2 + Sarcosine => Formaldehyde + Glycine + Hydrogen peroxide  (cytosol)
   Genes: k141_156_flag_0_multi_1414_1518_len_117468_20 or k141_53_flag_0_multi_1291_8251_len_177249_56

13. D-serine deaminase, EC 4.3.1.18
   D-Serine => Ammonium + Pyruvate  (cytosol)
   Genes: k141_284_flag_0_multi_1343_7267_len_264416_115

14. L-threonine dehydrogenase, EC 1.1.1.103
   NAD+ + L-Threonine => L-2-Amino-3-oxobutanoate + H+ + NADH  (cytosol)
   Genes: k141_160_flag_0_multi_1425_8903_len_247029_211

Genes: k141_255_flag_0_multi_2094_4918_len_26991_7, k141_201_flag_0_multi_1844_3512_len_431985_317, k141_236_flag_0_multi_1863_0730_len_142823_126, k141_284_flag_0_multi_1343_7267_len_264416_208, k141_164_flag_0_multi_1391_6167_len_222833_34, k141_312_flag_0_multi_1770_2615_len_149689_35, k141_330_flag_0_multi_1390_7355_len_126266_23, k141_115_flag_0_multi_1665_5843_len_100275_90, k141_165_flag_0_multi_1582_5802_len_45367_12, k141_156_flag_0_multi_1414_1518_len_117468_20, k141_53_flag_0_multi_1291_8251_len_177249_56, k141_284_flag_0_multi_1343_7267_len_264416_115, k141_160_flag_0_multi_1425_8903_len_247029_117, k141_160_flag_0_multi_1425_8903_len_247029_118, k141_160_flag_0_multi_1425_8903_len_247029_211

Subsystem: Glycine and Serine Metabolism